One subsystem of AGORA2 Escherichia coli 2726950, a genome-scale metabolic model of Escherichia coli 2726950, version 2.01: 3 reactions and 2 genes.

reaction | equation | compartment | EC | gene rule | PMID
6, 7-Dihydropteridine Reductase | 6,7-dihydrobiopterin + H+ + NADH → NAD+ + 5,6,7,8-tetrahydrobiopterin | cytosol | 1.5.1.34 | EC2726950_RS04485 | -
GTP Cyclohydrolase I | GTP + H2O → 7,8-dihydroneopterin 3-triphosphate(4-) + Formate + H+ | cytosol | 3.5.4.16 | 1116123.3.2630_1.peg | -
NADPH:6, 7-Dihydropteridine Oxidoreductase Ec:1.5.1.34 | 6,7-dihydrobiopterin + H+ + NADPH → NADP+ + 5,6,7,8-tetrahydrobiopterin | cytosol | - | EC2726950_RS04485 | -

Genes: EC2726950_RS04485, 1116123.3.2630_1.peg

Subsystem: Tetrahydrobiopterin metabolism